One subsystem of The Consensus Genome-Scale Metabolic Model of Yeast (hongzhonglu/digital_cell_course), a genome-scale metabolic model of Saccharomyces cerevisiae S288C: 21 reactions and 22 genes.

1. 5'-methylthioadenosine phosphorylase, EC 2.4.2.28
   5'-S-methyl-5'-thioadenosine + phosphate => adenine + S-methyl-5-thio-alpha-D-ribose 1-phosphate  (cytoplasm)
   Genes: MEU1
   Evidence: PMID 14506228

2. 5-methylthioribose-1-phosphate isomerase
   S-methyl-5-thio-alpha-D-ribose 1-phosphate <=> S-methyl-5-thio-D-ribulose 1-phosphate  (cytoplasm)
   Genes: MRI1
   Evidence: PMID 14506228

3. 5-methylthio-5-deoxy-D-ribulose 1-phosphate dehydratase
   S-methyl-5-thio-D-ribulose 1-phosphate => 5-(methylsulfanyl)-2,3-dioxopentyl phosphate + H2O  (cytoplasm)
   Genes: MDE1
   Evidence: PMID 14506228
   Note: MetaNetX ID curated (PR #220)

4. 2,3-diketo-5-methylthio-1-phosphopentane degradation reaction, EC 1.13.11.54, 3.1.3.77
   5-(methylsulfanyl)-2,3-dioxopentyl phosphate + 3 H2O => 4-methylthio-2-oxobutanoate + formate + 6 H+ + phosphate  (cytoplasm)
   Genes: UTR4 and ADI1
   Evidence: PMID 14506228

5. 2-keto-4-methylthiobutyrate transamination
   4-methylthio-2-oxobutanoate + L-glutamate => 2-oxoglutarate + L-methionine  (cytoplasm)
   Genes: BAT1 or BAT2 or ARO8 or ARO9
   Evidence: PMID 14506228

6. 2-aminobutanoate:2-oxoglutarate aminotransferase, EC 2.6.1.42
   2-oxobutanoate + L-glutamate <=> 2-oxoglutarate + 2-aminobutanoate  (cytoplasm)
   Note: added after the Biolog update (PR #149); 2-aminobutanoate_N Source

7. methionine adenosyltransferase, EC 2.5.1.6
   ATP + H2O + L-methionine => diphosphate + phosphate + S-adenosyl-L-methionine  (cytoplasm)
   Genes: SAM2 or SAM1
   Evidence: PMID 194884

8. diphthine synthase, EC 2.1.1.314
   2-(3-amino-3-carboxypropyl)-L-histidine + S-adenosyl-L-methionine => 2-[3-carboxy-3-(methylammonio)propyl]-L-histidine + H+ + S-adenosyl-L-homocysteine  (cytoplasm)
   Genes: DPH5
   Evidence: PMID 1508200

9. adenosylhomocysteinase, EC 3.3.1.1
   H2O + S-adenosyl-L-homocysteine => adenosine + L-homocysteine  (cytoplasm)
   Genes: SAH1
   Evidence: PMID 15556636

10. methionine synthase, EC 2.1.1.14
   5-methyltetrahydrofolate + L-homocysteine => L-methionine + THF  (cytoplasm)
   Genes: MET6
   Evidence: PMID 16083849
   Note: model.S(601,584) curated (PR #222)

11. L-methionine:thioredoxin-disulfide S-oxidoreductase, EC 1.8.4.11
   H2O + L-methionine + TRX1 disulphide <=> H+ + TRX1 + L-methionine (S)-S-oxide  (cytoplasm)
   Genes: MXR1
   Note: added after new annotation (PR #142) | alternative MetaNetX ID MNXR139547 (PR #220) | model.S(601,3553) curated (PR #222)

12. N-Acyl-Aliphatic-L-Amino Acid Amidohydrolase, EC 3.5.1.14
   H2O + N(alpha)-acetyl-L-methionine <=> acetate + L-methionine  (cytoplasm)
   Note: added after the Biolog update (PR #149); N(alpha)-acetyl-L-methionine_S Source

13. O4-succinyl-L-homoserine:hydrogen sulfide S-(3-amino-3-carboxypropyl)transferase; O-succinyl-L-homoserine succinate-lyase (adding hydrogen sulfide), EC 2.5.1.-, 2.5.1.48
   hydrogen sulfide + O-succinyl-L-homoserine <=> L-homocysteine + succinate  (cytoplasm)
   Genes: STR2 or HSU1 or YML082W
   Note: added after the Biolog update (PR #149); rhea:27826;L-methionine_N Source

14. O-succinylhomoserine lyase (L-cysteine), EC 4.4.1.1
   L-cysteine + O-succinyl-L-homoserine <=> H+ + L-cystathionine + succinate  (cytoplasm)
   Genes: HSU1 or YML082W or CYS3
   Evidence: PMID 8511969

15. cystathionine g-lyase, EC 4.4.1.1
   H2O + L-cystathionine => 2-oxobutanoate + ammonium + L-cysteine  (cytoplasm)
   Genes: CYS3
   Evidence: PMID 1577698

16. cystathionine gamma-synthase, EC 2.5.1.48
   L-cysteine + O-acetyl-L-homoserine => acetate + H+ + L-cystathionine  (cytoplasm)
   Genes: STR2
   Evidence: PMID 10821189

17. Amino-Acid N-Acetyltransferase
   CoA + H+ + N-acetyl-L-cysteine <=> acetyl-CoA + L-cysteine  (cytoplasm)
   Note: added after the Biolog update (PR #149); bigg:RE2223M;N-acetyl-L-cysteine_S Source

18. homoserine O-trans-acetylase, EC 2.3.1.31
   acetyl-CoA + L-homoserine => CoA + O-acetyl-L-homoserine  (cytoplasm)
   Genes: MET2
   Evidence: PMID 16232856

19. Iron sulfur cluster assembly protein 2, mitochondrial (Iron sulfur cluster scaffold protein 2)
   S-sulfanyl-[L-cysteine desulfurase] + [disordered-form [Fe-S] cluster scaffold protein] => S-sulfanyl-[cysteine desulfurase]-[disordered-form scaffold protein] complex  (mitochondrion)
   Genes: ISU2 or ISU1
   Note: added after new annotation (PR #142)

20. 3-Sulfino-L-alanine 4-carboxy-lyase, EC 3.13.1.-
   H2O + 3-sulfino-L-alanine => H+ + L-alanine + sulphite  (cytoplasm)
   Note: added after the Biolog update (PR #149); rhea:28278;3-sulfino-L-alanine_S Source | model.S(601,3735) curated (PR #222)

21. L-cysteate bisulfite-lyase (deaminating), EC 4.4.1.25
   H2O + L-cysteate => ammonium + H+ + pyruvate + sulphite  (cytoplasm)
   Note: added after the Biolog update (PR #149); rhea:13441;L-cysteate_S Source | model.S(601,3772) curated (PR #222)

Subsystem: Cysteine and methionine metabolism